Model Exported from COBRA Toolbox (emilpaulitz/PCM): MetaCyc:uracil degradation I (reductive)
Organism: an organism or community that the file does not name
3 reactions and 1 gene.

- NADP+ + 5,6-Dihydrouracil ⇌ NADPH + H+, proton + Uracil in the chloroplast. 5,6-Dihydrouracil:NADP+ oxidoreductase (EC 1.3.1.2), encoded by At3g17810. Rhea 18093, 18094; KEGG R00978; MetaNetX MNXR198955.
- H2O, water + H+, proton + 3-Ureidopropionate → CO2, carbon dioxide + Ammonia + beta-Alanine in the chloroplast. 3-ureidopropanoate amidohydrolase (EC 3.5.1.6), no gene assigned. Rhea 11184, 11185; KEGG R00905; MetaNetX MNXR96347. Evidence and GPR from Uniprot or BRENDA
- H2O, water + 5,6-Dihydrouracil ⇌ 3-Ureidopropionate in the chloroplast. 5,6-dihydrouracil amidohydrolase (EC 3.5.2.2), no gene assigned. Rhea 16121, 16122; KEGG R02269; MetaNetX MNXR97432. Evidence and GPR from Uniprot or BRENDA